Energy Production and Conversion in an organism or community that the file does not name
Subsystem of SRR9220275.asm1 (Gibbons-Lab/2021_microbiome_course_data), a genome-scale metabolic model of an organism or community that the file does not name. It holds 5 reactions and 6 genes.
The model file names no subsystems; reactions are grouped by the subsystem or pathway that their identifiers have in BiGG, VMH, KEGG or MetaCyc, so a group may be only a fragment of its pathway.

reaction | equation | compartment | EC | gene rule | PMID
6PHBG2: Salicin 6-phosphate glucohydrolase | H2O + Salicin 6-phosphate <-> 2-(Hydroxymethyl)phenol + Beta D glucose 6 phosphate | cytosol | - | k141_75_58 | -
ACLS_a: Acetolactate synthase | H+ + Pyruvate + Thiamine diphosphate -> CO2 + Hydroxy ethyl Thiamin diphosphate | cytosol | 2.2.1.6 | k141_70_55 and k141_70_56 | -
GAPD_1: Glyceraldehyde-3-phosphate dehydrogenase | Glyceraldehyde 3-phosphate + NAD+ + Phosphate -> 3-Phospho-D-glyceroyl phosphate + NADH + H+ | cytosol | - | k141_23_110 | -
PFK_4: Phosphofructokinase (s7p) | ATP + Sedoheptulose 7-phosphate -> ADP + Sedoheptulose 1,7-bisphosphate + H+ | cytosol | - | k141_39_11 | -
POX3: Pyruvate:menaquinone oxidoreductase | H2O + Menaquinone 7 + Pyruvate -> Acetate + CO2 + Menaquinol 7 | cytosol | - | k141_75_65 | -

Genes: k141_75_58, k141_70_55, k141_70_56, k141_23_110, k141_39_11, k141_75_65